One subsystem of 1798.4 (emmamglass/ProbioticsAndWomensHealth), a genome-scale metabolic model of Mycobacterium triviale: 5 reactions and 2 genes.
The model file names no subsystems; reactions are grouped by the subsystem or pathway that their identifiers have in BiGG, VMH, KEGG or MetaCyc, so a group may be only a fragment of its pathway.
Identifiers like aer:AERYTH_15890 are KEGG genes, often of other species, which seem to stand in for this genome's matching genes.

1. rxn04323, EC 1.14.13.185
   YC-17 + NADPH + O2 + H+ → Neomethymycin + H2O + NADP  (cytosol)
   Genes: ag:AAC68886

2. rxn04324
   NADPH + O2 + H+ + YC-17 → Methymycin + H2O + NADP  (cytosol)
   Genes: ag:AAC68886

3. rxn04325
   Narbomycin + NADPH + O2 + H+ → Pikromycin + H2O + NADP  (cytosol)
   Genes: ag:AAC68886

4. S-Adenosyl-L-Methionine:Erythromycin-C 3''-O-Methyltransferase, EC 2.1.1.254
   Abomacetin + S-Adenosyl-homocysteine + H+ ⇌ Erythromycin C + S-Adenosyl-L-methionine  (cytosol)
   Genes: aer:AERYTH_15890

5. S-Adenosyl-L-Methionine:Erythromycin-D 3''-O-Methyltransferase, EC 2.1.1.254
   Erythromycin B + S-Adenosyl-homocysteine + H+ ⇌ Erythromycin D + S-Adenosyl-L-methionine  (cytosol)
   Genes: aer:AERYTH_15890

Subsystem: Biosynthesis of 12-, 14- and 16-membered macrolides